blankName (saracardoso/Metabolic_Models): genome-scale metabolic model of Homo sapiens
File SMC06_SMC06-N_Regulatory CD4 Tcells.xml.gz in the GitHub repository saracardoso/Metabolic_Models.

The model has 11894 reactions, 7131 metabolites and 3052 genes. Metabolites by compartment: cytosol 2708, extracellular 1599, mitochondria 817, endoplasmic reticulum 783, peroxisome 422, lysosome 395, Golgi apparatus 286, nucleus 120, inner mitochondria 1.

Subsystems (reactions, genes):
- Transport reactions: 4034, 586
- Exchange/demand reactions: 1497, 0
- Drug metabolism: 572, 55
- Fatty acid oxidation: 455, 65
- Peptide metabolism: 242, 0
- Bile acid biosynthesis: 230, 97
- Formation and hydrolysis of cholesterol esters: 173, 4
- Leukotriene metabolism: 169, 205
- Carnitine shuttle (endoplasmic reticular): 131, 7
- Xenobiotics metabolism: 122, 98
- Sphingolipid metabolism: 120, 134
- Nucleotide metabolism: 118, 159
- Arachidonic acid metabolism: 118, 107
- Carnitine shuttle (mitochondrial): 112, 8
- Phenylalanine, tyrosine and tryptophan biosynthesis: 106, 109
- Purine metabolism: 104, 138
- Glycerophospholipid metabolism: 94, 109
- Inositol phosphate metabolism: 87, 108
- N-glycan metabolism: 84, 69
- Keratan sulfate degradation: 76, 13
- Omega-3 fatty acid metabolism: 75, 53
- Glycerolipid metabolism: 74, 66
- Pyrimidine metabolism: 73, 75
- Steroid metabolism: 73, 92
- Fatty acid activation (cytosolic): 67, 17
- Arginine and proline metabolism: 65, 53
- Glycine, serine and threonine metabolism: 63, 50
- Retinol metabolism: 63, 99
- Fatty acid biosynthesis: 62, 22
- Acyl-CoA hydrolysis: 62, 8
- Estrogen metabolism: 62, 71
- Folate metabolism: 62, 18
- Prostaglandin biosynthesis: 61, 39
- Beta oxidation of even-chain fatty acids (mitochondrial): 59, 13
- Keratan sulfate biosynthesis: 59, 22
- Cholesterol metabolism: 57, 31
- Carnitine shuttle (cytosolic): 56, 3
- Fatty acid activation (endoplasmic reticular): 55, 11
- Tyrosine metabolism: 53, 40
- Miscellaneous: 53, 68
- Valine, leucine, and isoleucine metabolism: 52, 48
- Beta oxidation of even-chain fatty acids (peroxisomal): 50, 9
- Blood group biosynthesis: 49, 16
- Tricarboxylic acid cycle and glyoxylate/dicarboxylate metabolism: 47, 53
- Chondroitin / heparan sulfate biosynthesis: 45, 44
- Vitamin E metabolism: 45, 55
- Chondroitin sulfate degradation: 44, 17
- Glycolysis / Gluconeogenesis: 40, 81
- Cysteine and methionine metabolism: 40, 39
- Glycosphingolipid biosynthesis-lacto and neolacto series: 40, 25
- Omega-6 fatty acid metabolism: 39, 38
- Starch and sucrose metabolism: 38, 31
- Beta oxidation of unsaturated fatty acids (n-9) (peroxisomal): 38, 9
- Beta oxidation of odd-chain fatty acids (mitochondrial): 38, 12
- Alanine, aspartate and glutamate metabolism: 37, 37
- Lysine metabolism: 37, 46
- Protein degradation: 35, 21
- Pyruvate metabolism: 33, 47
- Bile acid recycling: 33, 16
- Amino sugar and nucleotide sugar metabolism: 32, 31
- Fatty acid biosynthesis (unsaturated): 32, 15
- Glycosphingolipid biosynthesis-ganglio series: 32, 24
- Nicotinate and nicotinamide metabolism: 32, 48
- Fatty acid biosynthesis (even-chain): 30, 6
- Eicosanoid metabolism: 30, 32
- Heparan sulfate degradation: 30, 13
- Pentose phosphate pathway: 29, 29
- Fatty acid biosynthesis (odd-chain): 29, 1
- Linoleate metabolism: 29, 61
- Androgen metabolism: 29, 23
- Glycosylphosphatidylinositol (GPI)-anchor biosynthesis: 29, 25
- Vitamin D metabolism: 28, 10
- Cholesterol biosynthesis 1 (Bloch pathway): 27, 21
- Biopterin metabolism: 27, 12
- Pool reactions: 25, 19
- Protein assembly: 24, 13
- Beta oxidation of poly-unsaturated fatty acids (mitochondrial): 22, 11
- Galactose metabolism: 21, 29
- Propanoate metabolism: 21, 45
- Acylglycerides metabolism: 21, 39
- Beta oxidation of phytanic acid (peroxisomal): 21, 24
- Beta oxidation of unsaturated fatty acids (n-9) (mitochondrial): 21, 14
- Glycosphingolipid metabolism: 21, 78
- Isolated: 21, 474
- Aminoacyl-tRNA biosynthesis: 20, 20
- Fatty acid elongation (even-chain): 20, 15
- O-glycan metabolism: 19, 33
- Beta oxidation of di-unsaturated fatty acids (n-6) (peroxisomal): 19, 11
- Beta oxidation of di-unsaturated fatty acids (n-6) (mitochondrial): 19, 16
- Pantothenate and CoA biosynthesis: 19, 15
- Porphyrin metabolism: 18, 18
- Fructose and mannose metabolism: 17, 27
- Glutathione metabolism: 17, 33
- Beta oxidation of unsaturated fatty acids (n-7) (mitochondrial): 17, 14
- Cholesterol biosynthesis 3 (Kandustch-Russell pathway): 16, 9
- Pentose and glucuronate interconversions: 15, 13
- Histidine metabolism: 15, 45
- Tryptophan metabolism: 14, 19
- Biotin metabolism: 14, 4
- Beta-alanine metabolism: 13, 19
- Beta oxidation of branched-chain fatty acids (mitochondrial): 13, 10
- Serotonin and melatonin biosynthesis: 13, 29
- Metabolism of other amino acids: 12, 9
- Fatty acid elongation (odd-chain): 12, 15
- Fatty acid desaturation (even-chain): 12, 6
- Dietary fiber binding: 12, 0
- Glucocorticoid biosynthesis: 11, 8
- Ascorbate and aldarate metabolism: 11, 8
- Vitamin B6 metabolism: 11, 8
- Oxidative phosphorylation: 10, 100
- ROS detoxification: 10, 4
- Terpenoid backbone biosynthesis: 10, 8
- Glycosphingolipid biosynthesis-globo series: 10, 13
- Ubiquinone synthesis: 10, 3
- Artificial reactions: 9, 0
- Protein modification: 8, 205
- Sulfur metabolism: 8, 7
- C5-branched dibasic acid metabolism: 8, 3
- Carnitine shuttle (peroxisomal): 8, 7
- Beta oxidation of unsaturated fatty acids (n-7) (peroxisomal): 8, 9
- Ether lipid metabolism: 8, 40
- Phosphatidylinositol phosphate metabolism: 8, 9
- Butanoate metabolism: 7, 18
- Riboflavin metabolism: 6, 13
- Thiamine metabolism: 6, 3
- Vitamin A metabolism: 6, 7
- Phenylalanine metabolism: 6, 3
- Cholesterol biosynthesis 2: 4, 3
- Heme synthesis: 4, 2
- Vitamin B12 metabolism: 3, 2
- Heme degradation: 3, 3
- CoA synthesis: 3, 1
- Fatty acid desaturation (odd-chain): 2, 2
- Urea cycle: 2, 1
- Hippurate metabolism: 2, 0
- Lipoic acid metabolism: 1, 1
- Beta oxidation of odd-chain fatty acids (peroxisomal): 1, 0
- Vitamin C metabolism: 1, 0
- Vitamin B2 metabolism: 1, 1
- CoA catabolism: 1, 0

Biomass reaction Protein pool for biomass reaction: 0.0721 glycyl-tRNA(gly) + 0.0801 L-alanyl-tRNA(ala) + 0.0512 L-arginyl-tRNA(arg) + 0.0375 L-asparaginyl-tRNA(asn) + 0.0556 L-aspartyl-tRNA(asp) + 0.0183 L-cysteinyl-tRNA(cys) + 0.0428 L-glutaminyl-tRNA(gln) + 0.0783 L-glutamyl-tRNA(glu) + 0.0228 L-histidyl-tRNA(his) + 0.0442 L-isoleucyl-tRNA(ile) + 0.0911 L-leucyl-tRNA(leu) + 0.0719 L-lysyl-tRNA(lys) + 0.0222 L-methionyl-tRNA(met) + 0.0368 L-phenylalanyl-tRNA(phe) + 0.051 L-prolyl-tRNA(pro) + 0.0661 L-seryl-tRNA(ser) + 0.0535 L-threonyl-tRNA(thr) + 0.0098 L-tryptophanyl-tRNA(trp) + 0.0281 L-tyrosyl-tRNA(tyr) + 0.0667 L-valyl-tRNA(val) => 0.0801 tRNA(ala) + 0.0512 tRNA(arg) + 0.0375 tRNA(asn) + 0.0556 tRNA(asp) + 0.0183 tRNA(cys) + 0.0428 tRNA(gln) + 0.0783 tRNA(glu) + 0.0721 tRNA(gly) + 0.0228 tRNA(his) + 0.0442 tRNA(ile) + 0.0911 tRNA(leu) + 0.0719 tRNA(lys) + 0.0222 tRNA(met) + 0.0368 tRNA(phe) + 0.051 tRNA(pro) + 0.0661 tRNA(ser) + 0.0535 tRNA(thr) + 0.0098 tRNA(trp) + 0.0281 tRNA(tyr) + 0.0667 tRNA(val) + protein pool biomass

Biomass reaction Lipid pool for biomass reaction: 0.1155 cholesterol + 0.0115 cholesterol-ester pool + 0.0205 CL pool + 0.5029 PC-LD pool + 0.1905 PE-LD pool + 0.0692 PI pool + 0.019 PS-LD pool + 0.0613 SM pool + 0.0096 PG-CL pool => lipid pool biomass